Pathway: Nucleotide metabolism - Methanosarcina sp. MTP4
KEGG pathway metm01232
Organism: Methanosarcina sp. MTP4 (Prokaryotes > Archaea > Methanobacteriota > Methanosarcina)
Derived from the reference map by orthology, which does not show that the pathway is active here.
Class: Pathway map

[Pyrimidine ribonucleotide biosynthesis, UMP => UDP/UTP,CDP/CTP (module M00052, complete in this genome)]
(1) UMP <=> UDP. ATP + UMP <=> ADP + UDP (R00158, EC 2.7.4.22). Catalysed by uridylate kinase: MSMTP_2956.
(2) UDP <=> UTP. ATP + UDP <=> ADP + UTP (R00156, EC 2.7.4.6). Catalysed by nucleoside-diphosphate kinase: MSMTP_0995.
(3) UTP => CTP. ATP + UTP + Ammonia <=> ADP + Orthophosphate + CTP (R00571, EC 6.3.4.2). Catalysed by CTP synthase: MSMTP_1181. Alternatively: ATP + UTP + L-Glutamine + H2O <=> ADP + Orthophosphate + CTP + L-Glutamate (R00573, EC 6.3.4.2). Catalysed by CTP synthase: MSMTP_1181.
(4) CTP <=> CDP. ATP + CDP <=> ADP + CTP (R00570, EC 2.7.4.6). Catalysed by nucleoside-diphosphate kinase: MSMTP_0995.

[Adenine ribonucleotide biosynthesis, IMP => ADP,ATP (module M00049, complete in this genome)]
(1) IMP => N6-(1,2-Dicarboxyethyl)-AMP. GTP + IMP + L-Aspartate <=> GDP + Orthophosphate + N6-(1,2-Dicarboxyethyl)-AMP (R01135, EC 6.3.4.4). Catalysed by adenylosuccinate synthase: MSMTP_0548.
(2) N6-(1,2-Dicarboxyethyl)-AMP => AMP. N6-(1,2-Dicarboxyethyl)-AMP <=> Fumarate + AMP (R01083, EC 4.3.2.2). Catalysed by adenylosuccinate lyase: MSMTP_0423.
(3) AMP <=> ADP. ATP + AMP <=> 2 ADP (R00127, EC 2.7.4.3). Catalysed by adenylate kinase: MSMTP_2457; adenylate kinase: MSMTP_0749.
(4) ADP <=> ATP. ATP + NDP <=> ADP + Nucleoside triphosphate (R00331, EC 2.7.4.6). Catalysed by nucleoside-diphosphate kinase: MSMTP_0995.

[Deoxyribonucleotide biosynthesis, ADP/GDP/CDP/UDP => dATP/dGTP/dCTP/dUTP (module M00053, partly present)]
(1) ADP => dADP. dADP + Thioredoxin disulfide + H2O <=> Thioredoxin + ADP (R02017, EC 1.17.4.1). Catalysed by ribonucleoside-diphosphate reductase alpha chain: MSMTP_1546.
(2) dADP <=> dATP. ATP + dADP <=> ADP + dATP (R01137, EC 2.7.4.6). Catalysed by nucleoside-diphosphate kinase: MSMTP_0995.
(3) New starting compound: GDP => dGDP. dGDP + Thioredoxin disulfide + H2O <=> GDP + Thioredoxin (R02019, EC 1.17.4.1). Catalysed by ribonucleoside-diphosphate reductase alpha chain: MSMTP_1546.
(4) dGDP <=> dGTP. ATP + dGDP <=> ADP + dGTP (R01857, EC 2.7.4.6). Catalysed by nucleoside-diphosphate kinase: MSMTP_0995.
(5) New starting compound: CDP => dCDP. dCDP + Thioredoxin disulfide + H2O <=> Thioredoxin + CDP (R02024, EC 1.17.4.1). Catalysed by ribonucleoside-diphosphate reductase alpha chain: MSMTP_1546.
(6) dCDP <=> dCTP. ATP + dCDP <=> ADP + dCTP (R02326, EC 2.7.4.6). Catalysed by nucleoside-diphosphate kinase: MSMTP_0995.
(7) New starting compound: UDP <=> dUDP. dUDP + Thioredoxin disulfide + H2O <=> Thioredoxin + UDP (R02018, EC 1.17.4.1). Catalysed by ribonucleoside-diphosphate reductase alpha chain: MSMTP_1546.
(8) dUDP <=> dUTP. ATP + dUDP <=> ADP + dUTP (R02331, EC 2.7.4.6). Catalysed by nucleoside-diphosphate kinase: MSMTP_0995.

[Pyrimidine deoxyribonucleotide biosynthesis, UDP => dTTP (module M00938, partly present)]
(1) UDP <=> dUDP. Reaction R02018 (MSMTP_1546), as in step 7 of module M00053.
(2) dUDP <=> dUTP. Reaction R02331 (MSMTP_0995), as in step 8 of module M00053.
(3) dUTP => dUMP. dUTP + H2O <=> dUMP + Diphosphate (R02100, EC 3.6.1.23). Catalysed by dUTP diphosphatase: MSMTP_2942.
(4) dUMP => dTMP. dUMP + 5,10-Methylenetetrahydrofolate <=> Dihydrofolate + dTMP (R02101, EC 2.1.1.45). Catalysed by thymidylate synthase: MSMTP_0103.
(5) dTMP => dTDP. ATP + dTMP <=> ADP + dTDP (R02094, EC 2.7.4.9). Catalysed by dTMP kinase: MSMTP_0222.
(6) dTDP <=> dTTP. ATP + dTDP <=> ADP + dTTP (R02093, EC 2.7.4.6). Catalysed by nucleoside-diphosphate kinase: MSMTP_0995.

[Guanine ribonucleotide biosynthesis, IMP => GDP,GTP (module M00050, partly present)]
(1) IMP => Xanthosine 5'-phosphate. Reaction R01130. No gene is listed for this step.
(2) Xanthosine 5'-phosphate => GMP. ATP + Xanthosine 5'-phosphate + Ammonia <=> AMP + Diphosphate + GMP (R01230, EC 6.3.5.2). Catalysed by GMP synthase (glutamine-hydrolysing): MSMTP_0061, MSMTP_0127. Alternatively: ATP + Xanthosine 5'-phosphate + L-Glutamine + H2O <=> AMP + Diphosphate + GMP + L-Glutamate (R01231, EC 6.3.5.2). Catalysed by GMP synthase (glutamine-hydrolysing): MSMTP_0061, MSMTP_0127.
(3) GMP <=> GDP. Reaction R00332. No gene is listed for this step.
(4) GDP <=> GTP. ATP + GDP <=> ADP + GTP (R00330, EC 2.7.4.6). Catalysed by nucleoside-diphosphate kinase: MSMTP_0995.

[Guanine ribonucleotide degradation, GMP => Urate (module M00959, partly present)]
(1) GMP => Guanosine. GMP + H2O <=> Guanosine + Orthophosphate (R01227, EC 3.1.3.5). Catalysed by 5'/3'-nucleotidase: MSMTP_3163.
(2) Guanosine <=> Guanine. Reaction R02147. No gene is listed for this step.
(3) Guanine => Xanthine. Guanine + H2O <=> Xanthine + Ammonia (R01676, EC 3.5.4.3). Catalysed by guanine deaminase: MSMTP_1292.
(4) Xanthine => Urate. Reaction R02103 or R02107. No gene is listed for this step.

[Further reactions]
- IMP => Inosine. IMP + H2O <=> Inosine + Orthophosphate (R01126, EC 3.1.3.5). Catalysed by 5'/3'-nucleotidase: MSMTP_3163.
- AMP => Adenosine. AMP + H2O <=> Adenosine + Orthophosphate (R00183, EC 3.1.3.5). Catalysed by 5'/3'-nucleotidase: MSMTP_3163.
- Adenine <=> AMP. AMP + Diphosphate <=> Adenine + 5-Phospho-alpha-D-ribose 1-diphosphate (R00190, EC 2.4.2.7). Catalysed by adenine phosphoribosyltransferase: MSMTP_2710.
- AMP => Adenine. AMP + Orthophosphate <=> Adenine + D-Ribose 1,5-bisphosphate (R10836, EC 2.4.2.57). Catalysed by AMP phosphorylase: MSMTP_1230.
- Adenine => Hypoxanthine. Adenine + H2O <=> Hypoxanthine + Ammonia (R01244, EC 3.5.4.2). Catalysed by adenine deaminase: MSMTP_1668.
- dGMP => Deoxyguanosine. dGMP + H2O <=> Deoxyguanosine + Orthophosphate (R01968, EC 3.1.3.5). Catalysed by 5'/3'-nucleotidase: MSMTP_3163.
- Uracil => UMP. UMP + Diphosphate <=> Uracil + 5-Phospho-alpha-D-ribose 1-diphosphate (R00966, EC 2.4.2.9). Catalysed by uracil phosphoribosyltransferase: MSMTP_2642.
- UMP => Uridine. UMP + H2O <=> Uridine + Orthophosphate (R00963, EC 3.1.3.5). Catalysed by 5'/3'-nucleotidase: MSMTP_3163.
- UMP => Uracil. UMP + Orthophosphate <=> Uracil + D-Ribose 1,5-bisphosphate (R10838, EC 2.4.2.57). Catalysed by AMP phosphorylase: MSMTP_1230.
- CMP => Cytidine. CMP + H2O <=> Cytidine + Orthophosphate (R00511, EC 3.1.3.5). Catalysed by 5'/3'-nucleotidase: MSMTP_3163.
- Cytidine => CMP. ATP + Cytidine <=> ADP + CMP (R00513, EC 2.7.1.213). Catalysed by nucleoside kinase: MSMTP_2169.
- CMP <=> CDP. ATP + CMP <=> ADP + CDP (R00512, EC 2.7.4.25). Catalysed by CMP/dCMP kinase: MSMTP_2448.
- CMP => Cytosine. CMP + Orthophosphate <=> Cytosine + D-Ribose 1,5-bisphosphate (R10837, EC 2.4.2.57). Catalysed by AMP phosphorylase: MSMTP_1230.
- dCMP => dUMP. dCMP + H2O <=> dUMP + Ammonia (R01663, EC 3.5.4.12). Catalysed by dCMP deaminase: MSMTP_3135.
- dUMP => dUDP. ATP + dUMP <=> ADP + dUDP (R02098, EC 2.7.4.9). Catalysed by dTMP kinase: MSMTP_0222.
- dUMP => Deoxyuridine. dUMP + H2O <=> Deoxyuridine + Orthophosphate (R02102, EC 3.1.3.5). Catalysed by 5'/3'-nucleotidase: MSMTP_3163.
- dCMP => Deoxycytidine. dCMP + H2O <=> Deoxycytidine + Orthophosphate (R01664, EC 3.1.3.5). Catalysed by 5'/3'-nucleotidase: MSMTP_3163.
- dCMP <=> dCDP. ATP + dCMP <=> ADP + dCDP (R01665, EC 2.7.4.25). Catalysed by CMP/dCMP kinase: MSMTP_2448.
- dTMP => Thymidine. dTMP + H2O <=> Thymidine + Orthophosphate (R01569, EC 3.1.3.5). Catalysed by 5'/3'-nucleotidase: MSMTP_3163.
- dTTP => dTMP. dTTP + H2O <=> dTMP + Diphosphate (R11323, EC 3.6.1.-). Catalysed by nucleoside triphosphate pyrophosphatase: MSMTP_2683.
- Inosine <=> IMP. ATP + Inosine <=> ADP + IMP (R01131, EC 2.7.1.73). Catalysed by nucleoside kinase: MSMTP_2169.
- Xanthosine 5'-phosphate => Xanthosine. Xanthosine 5'-phosphate + H2O <=> Xanthosine + Orthophosphate (R02719, EC 3.1.3.5). Catalysed by 5'/3'-nucleotidase: MSMTP_3163.
- ATP => ADP. ATP + H2O <=> ADP + Orthophosphate (R00086, EC 3.6.1.15). Catalysed by nucleoside-triphosphatase: MSMTP_1291.
- ATP => dATP. ATP + Formate <=> dATP + CO2 + H2O (R11634, EC 1.1.98.6). Catalysed by ribonucleoside-triphosphate reductase (formate): MSMTP_3190.
- GTP => dGTP. GTP + Formate <=> dGTP + CO2 + H2O (R11633, EC 1.1.98.6). Catalysed by ribonucleoside-triphosphate reductase (formate): MSMTP_3190.
- UTP => UMP. UTP + H2O <=> UMP + Diphosphate (R00662, EC 3.6.1.-). Catalysed by nucleoside triphosphate pyrophosphatase: MSMTP_2683.
- UTP => dUTP. UTP + Formate <=> dUTP + CO2 + H2O (R11635, EC 1.1.98.6). Catalysed by ribonucleoside-triphosphate reductase (formate): MSMTP_3190.
- CTP => CMP. CTP + H2O <=> CMP + Diphosphate (R00515, EC 3.6.1.-). Catalysed by nucleoside triphosphate pyrophosphatase: MSMTP_2683.
- CTP => dCTP. CTP + Formate <=> dCTP + CO2 + H2O (R11636, EC 1.1.98.6). Catalysed by ribonucleoside-triphosphate reductase (formate): MSMTP_3190.
- Guanosine <=> GMP. ATP + Guanosine <=> ADP + GMP (R01228, EC 2.7.1.73). Catalysed by nucleoside kinase: MSMTP_2169.
- XTP => Xanthosine 5'-phosphate. XTP + H2O <=> Xanthosine 5'-phosphate + Diphosphate (R02720, EC 3.6.1.66). Catalysed by XTP/dITP diphosphohydrolase: MSMTP_0920.
- dIDP <=> dITP. ATP + dIDP <=> ADP + dITP (R03530, EC 2.7.4.6). Catalysed by nucleoside-diphosphate kinase: MSMTP_0995.
- dITP => 2'-Deoxyinosine 5'-phosphate. dITP + H2O <=> 2'-Deoxyinosine 5'-phosphate + Diphosphate (R03531, EC 3.6.1.66). Catalysed by XTP/dITP diphosphohydrolase: MSMTP_0920.
- 2'-Deoxyinosine 5'-phosphate => Deoxyinosine. 2'-Deoxyinosine 5'-phosphate + H2O <=> Deoxyinosine + Orthophosphate (R12958, EC 3.1.3.5). Catalysed by 5'/3'-nucleotidase: MSMTP_3163.
- IDP <=> ITP. ATP + IDP <=> ADP + ITP (R00722, EC 2.7.4.6). Catalysed by nucleoside-diphosphate kinase: MSMTP_0995.
- dAMP <=> dADP. ATP + dAMP <=> ADP + dADP (R01547, EC 2.7.4.3). Catalysed by adenylate kinase: MSMTP_2457; adenylate kinase: MSMTP_0749.
- dAMP => Deoxyadenosine. dAMP + H2O <=> Deoxyadenosine + Orthophosphate (R02088, EC 3.1.3.5). Catalysed by 5'/3'-nucleotidase: MSMTP_3163.

[Modules complete in this genome]
- Adenine ribonucleotide biosynthesis, IMP => ADP,ATP (M00049)
- Pyrimidine ribonucleotide biosynthesis, UMP => UDP/UTP,CDP/CTP (M00052)
